Fructose and mannose metabolism in Carnobacterium maltaromaticum
Subsystem of Carnobacterium_maltaromaticum_A40_bc84_testmultiplegenomes (TheMEMOLab/SalmonMicrobialGenomeAtlas_SMGA), a genome-scale metabolic model of Carnobacterium maltaromaticum. It holds 5 reactions and 9 genes.

1. D-Fructose 1-Phosphate D-Glyceraldehyde-3-Phosphate-Lyase, EC 4.1.2.13
   D-Fructose 1-phosphate <=> Dihydroxyacetone phosphate + D-Glyceraldehyde  (cytosol)
   Genes: Carnobacterium_maltaromaticum_A40_bc84__testmultiplegenomes.RAST.CDS.212

2. Hexokinase (D-Fructose:ATP), EC 2.7.1.1, 2.7.1.4
   ATP + D-Fructose => ADP + D-Fructose 6-phosphate + proton  (cytosol)
   Genes: Carnobacterium_maltaromaticum_A40_bc84__testmultiplegenomes.RAST.CDS.4114 or Carnobacterium_maltaromaticum_A40_bc84__testmultiplegenomes.RAST.CDS.1202 or Carnobacterium_maltaromaticum_A40_bc84__testmultiplegenomes.RAST.CDS.4115

3. mannitol-1-phosphate 5-dehydrogenase, EC 1.1.1.17
   D-Mannitol 1-phosphate + Nicotinamide adenine dinucleotide <=> D-Fructose 6-phosphate + proton + Nicotinamide adenine dinucleotide - reduced  (cytosol)
   Genes: Carnobacterium_maltaromaticum_A40_bc84__testmultiplegenomes.RAST.CDS.2070

4. Mannose-6-Phosphate Isomerase, EC 5.3.1.8
   D-Mannose 6-phosphate <=> D-Fructose 6-phosphate  (cytosol)
   Genes: Carnobacterium_maltaromaticum_A40_bc84__testmultiplegenomes.RAST.CDS.925

5. Phosphomannomutase, EC 5.4.2.8
   D-Mannose 1-phosphate <=> D-Mannose 6-phosphate  (cytosol)
   Genes: Carnobacterium_maltaromaticum_A40_bc84__testmultiplegenomes.RAST.CDS.3005 or Carnobacterium_maltaromaticum_A40_bc84__testmultiplegenomes.RAST.CDS.3004 or Carnobacterium_maltaromaticum_A40_bc84__testmultiplegenomes.RAST.CDS.1278